# Quorum sensing - Wolbachia endosymbiont of Diaphorina citri
KEGG pathway wenc02024
Organism: Wolbachia endosymbiont of Diaphorina citri (Prokaryotes > Bacteria > Alphaproteobacteria > Wolbachia)
Genes are placed on KEGG's reference pathway by orthology. The organism may not use every step.
Only part of this genome's gene assignments is listed here.
Class: Cellular Processes > Cellular community - prokaryotes

Genes:
* secA (FK497_00270): preprotein translocase subunit SecA [K03070; EC 7.4.2.8]
* secB (FK497_01975): preprotein translocase subunit SecB [K03071]
* secE (FK497_04630): preprotein translocase subunit SecE [K03073]
* secG (FK497_01300): preprotein translocase subunit SecG [K03075]
* secY (FK497_01515): preprotein translocase subunit SecY [K03076]
* ffh (FK497_02295): signal recognition particle subunit SRP54 [K03106; EC 3.6.5.4]
* ftsY (FK497_01155): fused signal recognition particle receptor [K03110]
* yajC (FK497_01270): preprotein translocase subunit YajC [K03210]
* yidC (FK497_06870): YidC/Oxa1 family membrane protein insertase [K03217]
* ribD (FK497_02950): diaminohydroxyphosphoribosylaminopyrimidine deaminase / 5-amino-6-(5-phosphoribosylamino)uracil reductase [K11752; EC 3.5.4.26, 1.1.1.193]
